Histidine metabolism in an organism or community that the file does not name
Subsystem of SRR9220043.asm1 (Gibbons-Lab/2021_microbiome_course_data), a genome-scale metabolic model of an organism or community that the file does not name. It holds 13 reactions and 11 genes.
The model file names no subsystems; reactions are grouped by the subsystem or pathway that their identifiers have in BiGG, VMH, KEGG or MetaCyc, so a group may be only a fragment of its pathway.

1. Phosphoribosylpyrophosphate synthetase, EC 2.7.6.1
   ATP + Alpha-D-Ribose 5-phosphate <-> AMP + H+ + 5-Phospho-alpha-D-ribose 1-diphosphate  (cytosol)
   Genes: k141_12_106 or k141_26_1

2. ATP phosphoribosyltransferase, EC 2.4.2.17
   ATP + 5-Phospho-alpha-D-ribose 1-diphosphate -> Diphosphate + 1-(5-Phosphoribosyl)-ATP  (cytosol)
   Genes: k141_12_87

3. Phosphoribosyl-ATP pyrophosphatase, EC 3.6.1.31
   H2O + 1-(5-Phosphoribosyl)-ATP -> H+ + Diphosphate + 1-(5-Phosphoribosyl)-AMP  (cytosol)
   Genes: k141_11_161 or k141_12_88 or k141_12_94

4. Phosphoribosyl-AMP cyclohydrolase, EC 3.5.4.19
   H2O + 1-(5-Phosphoribosyl)-AMP -> 1-(5-Phosphoribosyl)-5-[(5-phosphoribosylamino)methylideneamino]imidazole-4-carboxamide  (cytosol)
   Genes: k141_11_161 or k141_12_94

5. 1-(5-phosphoribosyl)-5-[(5-phosphoribosylamino)methylideneamino)imidazole-4-carboxamide isomerase, EC 5.3.1.16
   1-(5-Phosphoribosyl)-5-[(5-phosphoribosylamino)methylideneamino]imidazole-4-carboxamide <-> 5-[(5-phospho-1-deoxyribulos-1-ylamino)methylideneamino]-1-(5-phosphoribosyl)imidazole-4-carboxamide  (cytosol)
   Genes: k141_11_156

6. Imidazole-glycerol-3-phosphate synthase, EC 2.4.2.-, 4.1.3.-
   L-Glutamine + 5-[(5-phospho-1-deoxyribulos-1-ylamino)methylideneamino]-1-(5-phosphoribosyl)imidazole-4-carboxamide -> 5-Amino-1-(5-Phospho-D-ribosyl)imidazole-4-carboxamide + D-erythro-1-(Imidazol-4-yl)glycerol 3-phosphate + L-Glutamate + H+  (cytosol)
   Genes: k141_12_95 or (k141_11_157 and k141_12_95)

7. Imidazoleglycerol-phosphate dehydratase, EC 4.2.1.19
   D-erythro-1-(Imidazol-4-yl)glycerol 3-phosphate -> H2O + 3-(Imidazol-4-yl)-2-oxopropyl phosphate  (cytosol)
   Genes: k141_11_159

8. Histidinol-phosphate transaminase, EC 2.6.1.9
   L-Glutamate + 3-(Imidazol-4-yl)-2-oxopropyl phosphate -> 2-Oxoglutarate + L-Histidinol phosphate  (cytosol)
   Genes: k141_11_160

9. Histidinol-phosphatase, EC 3.1.3.15
   H2O + L-Histidinol phosphate -> L-Histidinol + Phosphate  (cytosol)
   Genes: k141_11_159

10. Histidinol dehydrogenase, cytosol, EC 1.1.1.23
   H2O + L-Histidinol + 2 NAD+ -> 3 H+ + L-Histidine + 2 NADH  (cytosol)
   Genes: k141_11_161

11. Histidinol dehydrogenase, EC 1.1.1.23
   H2O + L-Histidinol + 2 NAD+ -> 3 H+ + L-Histidine + 2 NADH  (cytosol)
   Genes: k141_11_161

12. Histidinol dehydrogenase step (Histidinal forming)
   L-Histidinol + NAD+ <-> H+ + L-histidinal + NADH  (cytosol)
   Genes: k141_11_161

13. Histidinol dehydrogenase (histidine forming)
   H2O + L-histidinal + NAD+ -> 2 H+ + L-Histidine + NADH  (cytosol)
   Genes: k141_11_161

Genes: k141_12_87, k141_11_161, k141_11_159, k141_11_160, k141_12_95, k141_11_157, k141_12_94, k141_12_88, k141_11_156, k141_12_106, k141_26_1